Fatty Acid Metabolism in an organism or community that the file does not name
Subsystem of lane121s003965_shovill (franciscozorrilla/soil_auxo), a genome-scale metabolic model of an organism or community that the file does not name. It holds 4 reactions.
The model file names no subsystems; reactions are grouped by the subsystem or pathway that their identifiers have in BiGG, VMH, KEGG or MetaCyc, so a group may be only a fragment of its pathway.

- ATP + 7 CoA + 6 FAD + 6 H2O + 6 NAD+ + Tetradecanoate (n-C14:0) => 7 Acetyl-CoA + AMP + 6 FADH2 + 6 H+ + 6 NADH + Diphosphate in the cytosol. Fatty acid oxidation (tetradecanoate), no gene assigned. MetaNetX MNXR99245.
- ATP + 8 CoA + 7 FAD + 7 H2O + Hexadecanoate (n-C16:0) + 7 NAD+ => 8 Acetyl-CoA + AMP + 7 FADH2 + 7 H+ + 7 NADH + Diphosphate in the cytosol. Fatty acid oxidation (n-C16:0), no gene assigned. MetaNetX MNXR99257.
- H2O + Phosphatidyl 1D myo inositol => 1,2-Diacyl-sn-glycerol (dihexadecanoyl, n-C16:0) + H+ + 1D-myo-Inositol 1-phosphate in the cytosol. PLCD, no gene assigned. MetaNetX MNXR102900.
- H2O + Phosphatidylethanolamine (dioctadecanoyl, n-C18:0) => 2-Acyl-sn-glycero-3-phosphoethanolamine (n-C18:0) + H+ + Octadecanoate (n-C18:0) in the cytosol. PLIPA1E180 (EC 3.1.1.32), no gene assigned. MetaNetX MNXR102979.